Exchange and demand reactions in Chryseobacterium antarcticum LMG 24720
Subsystem of EMBL GEMs Chryseobacterium antarcticum LMG 24720, a genome-scale metabolic model of Chryseobacterium antarcticum LMG 24720. It holds 142 reactions.

Boundary reactions, extracellular space, both ways: D-Glucose; H2O; 1,4-alpha-D-glucan; H+; 2-Oxobutanoate; 2-Phosphoglycolate; L-Leucine; 3-Oxoadipate; L-alanine-D-glutamate-meso-2,6-diaminoheptanedioate; 4-Aminobenzoate; 4-Hydroxybenzoate; Chloride; L-alanine-D-glutamate-meso-2,6-diaminoheptanedioate-D-alanine; L Arabinitol; Acetaldehyde; Acetate; Choline; Phosphate; Adenosine; Inosine; Ammonium; 2-Oxoglutarate; L-Malate; D-Alanyl-D-alanine; L-Cysteine; D-Alanine; L-Glutamine; L-Threonine; L-Arginine; Allantoin; Cys-Gly; Maltose; Amylose (n=300 repeat units, alpha-1,4-glc); N-Acetyl-D-glucosamine(anhydrous)N-Acetylmuramic acid; D Arabinose; Fe3+; L-Lysine; Ornithine; L-Aspartate; Arsenite; Arsenate; Potassium; L-Proline; Cellobiose; Methanol; Butyrate (n-C4:0); Benzoate; Calcium; Citrate; Magnesium; Mn2+; Co2+; Zinc; Succinate; Formate; Oxalate; CO2; Core oligosaccharide lipid A; Cu2+; Cu+; O2; L-Glutamate; Cytidine; Deoxyadenosine; Deoxyinosine; Deoxycytidine; Deoxyguanosine; D-Lactate; Deoxyribose; Deoxyuridine; Phosphoethanolamine KDO(2)-lipid (A); Ethanolamine; Ethanol; H2; Fe2+; D-Fructose; Fumarate; D-Glucose 1-phosphate; Alpha-D-Galactose 1-phosphate; D-Galactose; Galactitol; Reduced glutathione; D-Gluconate; D-Glucuronate; D-Glyceraldehyde; Glycine betaine; Glycolate; Glycogen (n=1500 repeat units) (glc alpha 1,4/6 glc); Glycerol; 4-Amino-4-deoxy-L-arabinose modified core oligosaccharide lipid A (G. metallireducens, variant 2); Guanosine; Oxidized glutathione; Hydrogen peroxide; Guanine; Hydrogen sulfide; Protoheme; 4-Hydroxyphenylacetate; Hypoxanthine; Taurine; Isobutyrate; L-Isoleucine; Indole; KDO(2)-lipid IV(A); Lactose; L-alanine-L-glutamate; L-Lactate; Two linked disacharide pentapeptide murein units (uncrosslinked, middle of chain); Two disacharide linked murein units, pentapeptide crosslinked tetrapeptide (A2pm->D-ala) (middle of chain); Two disacharide linked murein units, pentapeptide corsslinked tripeptide (A2pm->A2pm) (middle of chain); Three linked disacharide pentapeptide murein units (uncrosslinked, middle of chain); Three disacharide linked murein units (pentapeptide crosslinked tetrapeptide (A2pm->D-ala) tetrapeptide corsslinked tetrapeptide (A2pm->D-ala)) (middle of chain); Undecaprenyl-diphospho-N-acetylmuramoyl-(N-acetylglucosamine)-L-ala-D-glu-meso-2,6-diaminopimeloyl-D-ala-D-ala; Undecaprenyl diphosphate; NMN; Nitrite; Nitrate; Uridine; (O16 antigen)x4 core oligosaccharide lipid A; Phenylacetic acid; (R)-Pantothenate; Propionate (n-C3:0); L-Prolinylglycine; Putrescine; Pyridoxine; Pyruvate; Sulfate; L-Valine; Raffinose; Spermidine; Urea; D-Ribose; Shikimate; Sulfur; D-tartrate; Thiamin; Thymidine; Toluene; Trehalose; Undecaprenyl phosphate; Xanthosine.

Boundary reactions, cytosol, leaves the system: 5'-deoxyribose; Lipoate (protein bound).